Nicotinate and nicotinamide metabolism in Acetivibrio thermocellus
Subsystem of Clostridium thermocellum DSM1313 (TrinhLab/ctherm-gem), a genome-scale metabolic model of Acetivibrio thermocellus. It holds 12 reactions and 10 genes.

reaction | equation | compartment | EC | gene rule | PMID
R04292_c: glycerone phosphate:iminosuccinate alkyltransferase (cyclizing) | Glycerone phosphate_C3H7O6P + Iminoaspartate_C4H5NO4 → 2 H2O + Orthophosphate_H3O4P + Quinolinate_C7H5NO4 | cytosol | 2.5.1.72 | Clo1313_3019 | -
R02294_c: N-Ribosylnicotinamide:orthophosphate ribosyltransferase | Orthophosphate_H3O4P + N-Ribosylnicotinamide_C11H14N2O5 ⇌ Nicotinamide_C6H6N2O + alpha-D-Ribose 1-phosphate_C5H11O8P | cytosol | 2.4.2.1 | Clo1313_1056 or Clo1313_2341 | -
R02295_c: Nicotinate D-ribonucleoside:orthophosphate ribosyltransferase | Orthophosphate_H3O4P + Nicotinate D-ribonucleoside_C11H13NO6 ⇌ H+_p+1 + Nicotinate_C6H5NO2 + alpha-D-Ribose 1-phosphate_C5H11O8P | cytosol | 2.4.2.1 | Clo1313_1056 or Clo1313_2341 | -
R00137_c: ATP:nicotinamide-nucleotide adenylyltransferase | ATP + H+_p+1 + Nicotinamide D-ribonucleotide_C11H15N2O8P → NAD+_C21H27N7O14P2 + Diphosphate_H4O7P2 | cytosol | 2.7.7.1, 2.7.7.18 | Clo1313_1016 | -
R01724_c: Nicotinate D-ribonucleotide:diphosphate phosphoribosyltransferase | 5-Phospho-alpha-D-ribose 1-diphosphate_C5H13O14P3 + Nicotinate_C6H5NO2 + ATP + H2O + H+_p+1 → Diphosphate_H4O7P2 + Nicotinate D-ribonucleotide_C11H14NO9P + ADP_C10H15N5O10P2 + Orthophosphate_H3O4P | cytosol | 2.4.2.11, 6.3.4.21 | Clo1313_1082 | -
R03005_c: ATP:nicotinamide-nucleotide adenylyltransferase | ATP + Nicotinate D-ribonucleotide_C11H14NO9P → Diphosphate_H4O7P2 + Deamino-NAD+_C21H26N6O15P2 | cytosol | 2.7.7.18 | Clo1313_1016 | -
R00257_c: Deamido-NAD+:L-glutamine amido-ligase (AMP-forming) | H2O + ATP + L-Glutamine_C5H10N2O3 + Deamino-NAD+_C21H26N6O15P2 → NAD+_C21H27N7O14P2 + Diphosphate_H4O7P2 + AMP_C10H14N5O7P + H+_p+1 + L-Glutamate_C5H9NO4 | cytosol | 6.3.5.1 | Clo1313_1901 | -
R03348_c: Nicotinate-nucleotide:pyrophosphate phosphoribosyltransferase (carboxylating) | 5-Phospho-alpha-D-ribose 1-diphosphate_C5H13O14P3 + H+_p+1 + Quinolinate_C7H5NO4 → CO2_CO2 + Diphosphate_H4O7P2 + Nicotinate D-ribonucleotide_C11H14NO9P | cytosol | 2.4.2.19 | Clo1313_3017 | -
R03346_c: Nicotinate D-ribonucleotide phosphohydrolase | H2O + Nicotinate D-ribonucleotide_C11H14NO9P → Orthophosphate_H3O4P + Nicotinate D-ribonucleoside_C11H13NO6 | cytosol | 3.1.3.5 | Clo1313_3022 | -
R03347_c: ATP:beta-D-ribosylnicotinate 5-phosphotransferase | ATP + Nicotinate D-ribonucleoside_C11H13NO6 → ADP_C10H15N5O10P2 + Nicotinate D-ribonucleotide_C11H14NO9P | cytosol | 2.7.1.173 | Clo1313_1663 | -
R02323_c: Nicotinamide ribonucleotide phosphohydrolase | H2O + Nicotinamide D-ribonucleotide_C11H15N2O8P → Orthophosphate_H3O4P + N-Ribosylnicotinamide_C11H14N2O5 | cytosol | 3.1.3.5 | Clo1313_3022 | -
R02324_c: ATP:N-ribosylnicotinamide 5'-phosphotransferase | ATP + N-Ribosylnicotinamide_C11H14N2O5 → ADP_C10H15N5O10P2 + Nicotinamide D-ribonucleotide_C11H15N2O8P | cytosol | 2.7.1.22 | Clo1313_0365 | -